# Cardiolipin Biosynthesis CL(a-15:0/a-15:0/19:0/22:0) (SMP0413604)

Organism: Mus musculus
Category: Metabolite Pathway / Metabolic

## Description
Cardiolipin (CL) is an important component of the inner mitochondrial membrane where it constitutes about 20% of the total lipid composition. It is essential for the optimal function of numerous enzymes that are involved in mitochondrial energy metabolism (Wikipedia). Cardiolipin biosynthesis occurs mainly in the mitochondria, but there also exists an alternative synthesis route for CDP-diacylglycerol that takes place in the endoplasmic reticulum. This second route may supplement this pathway. All membrane-localized enzymes are coloured dark green in the image. First, dihydroxyacetone phosphate (or glycerone phosphate) from glycolysis is used by the cytosolic enzyme glycerol-3-phosphate dehydrogenase [NAD(+)] to synthesize sn-glycerol 3-phosphate. Second, the mitochondrial outer membrane enzyme glycerol-3-phosphate acyltransferase esterifies an acyl-group to the sn-1 position of sn-glycerol 3-phosphate to form 1-acyl-sn-glycerol 3-phosphate (lysophosphatidic acid or LPA). Third, the enzyme 1-acyl-sn-glycerol-3-phosphate acyltransferase converts LPA into phosphatidic acid (PA or 1,2-diacyl-sn-glycerol 3-phosphate) by esterifying an acyl-group to the sn-2 position of the glycerol backbone. PA is then transferred to the inner mitochondrial membrane to continue cardiolipin synthesis. Fourth, magnesium-dependent phosphatidate cytidylyltransferase catalyzes the conversion of PA into CDP-diacylglycerol. Fifth, CDP-diacylglycerol--glycerol-3-phosphate 3-phosphatidyltransferase synthesizes phosphatidylglycerophosphate (PGP). Sixth, phosphatidylglycerophosphatase and protein-tyrosine phosphatase dephosphorylates PGP to form phosphatidylglycerol (PG). Last, cardiolipin synthase catalyzes the synthesis of cardiolipin by transferring a phosphatidyl group from a second CDP-diacylglycerol to PG. It requires a divalent metal cation cofactor.

## References
PMID 3027100, PMID 3755721, PMID 3015943, PMID 1721057, PMID 16682971, PMID 16141072